selenate reduction in an organism or community that the file does not name
Subsystem of TRUNC_050 (petemeng/metagenomics-best-practices), a genome-scale metabolic model of an organism or community that the file does not name. It holds 3 reactions and 3 genes.

- ATP + Sulfate ⇌ PPi + APS in the cytosol. ATP:sulfate adenylyltransferase (EC 2.7.7.4), encoded by TRUNC_050__k141_16170_39 and TRUNC_050__k141_16170_40.
- 2 GSH + APS → H+ + AMP + Sulfite + Oxidized glutathione in the cytosol. AMP,sulfite:glutathione-disulfide oxidoreductase (adenosine-5'-phosphosulfate-forming) (EC 1.8.4.9), encoded by TRUNC_050__k141_16170_41.
- ATP + Selenate → H+ + PPi + Adenylylselenate in the cytosol. ATP:selenate adenylyltransferase (EC 2.7.7.4), encoded by TRUNC_050__k141_16170_39 and TRUNC_050__k141_16170_40.

Genes: TRUNC_050__k141_16170_39, TRUNC_050__k141_16170_40, TRUNC_050__k141_16170_41